376_genome (pavan-kumar-s/community_modelling): starch degradation II
Organism: an organism or community that the file does not name
4 reactions and 1 gene.

1. Amylomaltase (maltotriose) (rxn08126_c0), EC 3.2.1.33, 2.4.1.25, 2.4.1.3
   Maltose + Amylotriose <-> D-Glucose + Maltotetraose  (cytosol)
   Genes: NODE_2_856380_854479
   MetaNetX MNXR95800

2. Amylomaltase (maltotetraose) (rxn08127_c0), EC 3.2.1.33, 2.4.1.25, 2.4.1.3
   Maltose + Maltotetraose <-> D-Glucose + Maltopentaose  (cytosol)
   Genes: NODE_2_856380_854479
   MetaNetX MNXR95801

3. Amylomaltase (maltopentaose) (rxn08128_c0), EC 3.2.1.33, 2.4.1.25, 2.4.1.3
   Maltose + Maltopentaose <-> D-Glucose + Maltohexaose  (cytosol)
   Genes: NODE_2_856380_854479
   MetaNetX MNXR95802

4. Amylomaltase (maltohexaose) (rxn08129_c0), EC 3.2.1.33, 2.4.1.25, 2.4.1.3
   Maltose + Maltohexaose <-> D-Glucose + Maltoheptaose  (cytosol)
   Genes: NODE_2_856380_854479
   MetaNetX MNXR95803